One subsystem of eciML1515-basic (HanhanXioyoge/ECOMAP), a genome-scale metabolic model of Escherichia coli str. K-12 substr. MG1655: 427 reactions and 299 genes (part 2 of 3).
The model file names no subsystems; reactions are grouped by the subsystem or pathway that their identifiers have in BiGG, VMH, KEGG or MetaCyc, so a group may be only a fragment of its pathway.

142. Methanesulfonate transport via ABC system (periplasm)
   ATP [cytosol] + H2O [cytosol] + Methanesulfonate [periplasm] + 1.02182 prot_pool [cytosol] -> ADP [cytosol] + H+ [cytosol] + Methanesulfonate [cytosol] + Phosphate [cytosol]
   Genes: ssuB and ssuA and ssuC

143. Nicotinic acid uptake (periplasm)
   Nicotinate [periplasm] -> Nicotinate [cytosol]

144. NMN permease (periplasm)
   NMN [periplasm] + 0.288419 prot_pool [cytosol] -> NMN [cytosol]
   Genes: pnuC

145. NMN transport via NMN glycohydrolase (periplasm), EC 3.2.2.14
   H2O [cytosol] + NMN [periplasm] -> H+ [cytosol] + Nicotinamide [cytosol] + Alpha-D-Ribose 5-phosphate [cytosol]

146. Orotate transport via proton symport (2 H) (periplasm)
   2 H+ [periplasm] + Orotate [periplasm] + 0.485427 prot_pool [cytosol] -> 2 H+ [cytosol] + Orotate [cytosol]
   Genes: dctA

147. Phosphatidate transport via ABC system (n-C12:0, periplasm)
   ATP [cytosol] + H2O [cytosol] + 1,2-didodecanoyl-sn-glycerol 3-phosphate [cytosol] + 7.34529 prot_pool [cytosol] -> ADP [cytosol] + H+ [cytosol] + 1,2-didodecanoyl-sn-glycerol 3-phosphate [periplasm] + Phosphate [cytosol]
   Genes: msbA

148. Phosphatidate transport via ABC system (n-C14:0, periplasm)
   ATP [cytosol] + H2O [cytosol] + 1,2-ditetradecanoyl-sn-glycerol 3-phosphate [cytosol] + 7.93606 prot_pool [cytosol] -> ADP [cytosol] + H+ [cytosol] + 1,2-ditetradecanoyl-sn-glycerol 3-phosphate [periplasm] + Phosphate [cytosol]
   Genes: msbA

149. Phosphatidate transport via ABC system (n-C14:1, periplasm)
   ATP [cytosol] + H2O [cytosol] + 1,2-ditetradec-7-enoyl-sn-glycerol 3-phosphate [cytosol] + 5.40522 prot_pool [cytosol] -> ADP [cytosol] + H+ [cytosol] + 1,2-ditetradec-7-enoyl-sn-glycerol 3-phosphate [periplasm] + Phosphate [cytosol]
   Genes: msbA

150. Phosphatidate transport via ABC system (n-C16:0, periplasm)
   ATP [cytosol] + H2O [cytosol] + 1,2-dihexadecanoyl-sn-glycerol 3-phosphate [cytosol] + 20.3524 prot_pool [cytosol] -> ADP [cytosol] + H+ [cytosol] + 1,2-dihexadecanoyl-sn-glycerol 3-phosphate [periplasm] + Phosphate [cytosol]
   Genes: msbA

151. Phosphatidate transport via ABC system (n-C16:1, periplasm)
   ATP [cytosol] + H2O [cytosol] + 1,2-dihexadec-9-enoyl-sn-glycerol 3-phosphate [cytosol] + 6.24529 prot_pool [cytosol] -> ADP [cytosol] + H+ [cytosol] + 1,2-dihexadec-9-enoyl-sn-glycerol 3-phosphate [periplasm] + Phosphate [cytosol]
   Genes: msbA

152. Phosphatidate transport via ABC system (n-C18:0, periplasm)
   ATP [cytosol] + H2O [cytosol] + 1,2-dioctadecanoyl-sn-glycerol 3-phosphate [cytosol] + 22.814 prot_pool [cytosol] -> ADP [cytosol] + H+ [cytosol] + 1,2-dioctadecanoyl-sn-glycerol 3-phosphate [periplasm] + Phosphate [cytosol]
   Genes: msbA

153. Phosphatidate transport via ABC system (n-C18:1, periplasm)
   ATP [cytosol] + H2O [cytosol] + 1,2-dioctadec-11-enoyl-sn-glycerol 3-phosphate [cytosol] + 7.01471 prot_pool [cytosol] -> ADP [cytosol] + H+ [cytosol] + 1,2-dioctadec-11-enoyl-sn-glycerol 3-phosphate [periplasm] + Phosphate [cytosol]
   Genes: msbA

154. Phosphatidylethanolamine transport via ABC system (n-C12:0, periplasm)
   ATP [cytosol] + H2O [cytosol] + Phosphatidylethanolamine (didodecanoyl, n-C12:0) [cytosol] + 0.298431 prot_pool [cytosol] -> ADP [cytosol] + H+ [cytosol] + Phosphatidylethanolamine (didodecanoyl, n-C12:0) [periplasm] + Phosphate [cytosol]
   Genes: msbA

155. Phosphatidylethanolamine transport via ABC system (n-C14:0, periplasm)
   ATP [cytosol] + H2O [cytosol] + Phosphatidylethanolamine (ditetradecanoyl, n-C14:0) [cytosol] + 0.298431 prot_pool [cytosol] -> ADP [cytosol] + H+ [cytosol] + Phosphatidylethanolamine (ditetradecanoyl, n-C14:0) [periplasm] + Phosphate [cytosol]
   Genes: msbA

156. Phosphatidylethanolamine transport via ABC system (n-C14:1, periplasm)
   ATP [cytosol] + H2O [cytosol] + Phosphatidylethanolamine (ditetradec-7-enoyl, n-C14:1) [cytosol] + 6.30118 prot_pool [cytosol] -> ADP [cytosol] + H+ [cytosol] + Phosphatidylethanolamine (ditetradec-7-enoyl, n-C14:1) [periplasm] + Phosphate [cytosol]
   Genes: msbA

157. Phosphatidylethanolamine transport via ABC system (n-C16:0, periplasm)
   ATP [cytosol] + H2O [cytosol] + Phosphatidylethanolamine (dihexadecanoyl, n-C16:0) [cytosol] + 21.1651 prot_pool [cytosol] -> ADP [cytosol] + H+ [cytosol] + Phosphatidylethanolamine (dihexadecanoyl, n-C16:0) [periplasm] + Phosphate [cytosol]
   Genes: msbA

158. Phosphatidylethanolamine transport via ABC system (n-C16:1, periplasm)
   ATP [cytosol] + H2O [cytosol] + Phosphatidylethanolamine (dihexadec-9enoyl, n-C16:1) [cytosol] + 0.298431 prot_pool [cytosol] -> ADP [cytosol] + H+ [cytosol] + Phosphatidylethanolamine (dihexadec-9enoyl, n-C16:1) [periplasm] + Phosphate [cytosol]
   Genes: msbA

159. Phosphatidylethanolamine transport via ABC system (n-C18:0, periplasm)
   ATP [cytosol] + H2O [cytosol] + Phosphatidylethanolamine (dioctadecanoyl, n-C18:0) [cytosol] + 23.3918 prot_pool [cytosol] -> ADP [cytosol] + H+ [cytosol] + Phosphatidylethanolamine (dioctadecanoyl, n-C18:0) [periplasm] + Phosphate [cytosol]
   Genes: msbA

160. Phosphatidylethanolamine transport via ABC system (n-C18:1, periplasm)
   ATP [cytosol] + H2O [cytosol] + Phosphatidylethanolamine (dioctadec-11-enoyl, n-C18:1) [cytosol] + 8.02392 prot_pool [cytosol] -> ADP [cytosol] + H+ [cytosol] + Phosphatidylethanolamine (dioctadec-11-enoyl, n-C18:1) [periplasm] + Phosphate [cytosol]
   Genes: msbA

161. Phosphatidylglycerol transport via ABC system (n-C12:0, periplasm)
   ATP [cytosol] + H2O [cytosol] + Phosphatidylglycerol (didodecanoyl, n-C12:0) [cytosol] + 5.84969 prot_pool [cytosol] -> ADP [cytosol] + H+ [cytosol] + Phosphatidylglycerol (didodecanoyl, n-C12:0) [periplasm] + Phosphate [cytosol]
   Genes: msbA

162. Phosphatidylglycerol transport via ABC system (n-C14:0, periplasm)
   ATP [cytosol] + H2O [cytosol] + Phosphatidylglycerol (ditetradecanoyl, n-C14:0) [cytosol] + 18.6113 prot_pool [cytosol] -> ADP [cytosol] + H+ [cytosol] + Phosphatidylglycerol (ditetradecanoyl, n-C14:0) [periplasm] + Phosphate [cytosol]
   Genes: msbA

163. Phosphatidylglycerol transport via ABC system (n-C14:1, periplasm)
   ATP [cytosol] + H2O [cytosol] + Phosphatidylglycerol (ditetradec-7-enoyl, n-C14:1) [cytosol] + 4.84318 prot_pool [cytosol] -> ADP [cytosol] + H+ [cytosol] + Phosphatidylglycerol (ditetradec-7-enoyl, n-C14:1) [periplasm] + Phosphate [cytosol]
   Genes: msbA

164. Phosphatidylglycerol transport via ABC system (n-C16:0, periplasm)
   ATP [cytosol] + H2O [cytosol] + Phosphatidylglycerol (dihexadecanoyl, n-C16:0) [cytosol] + 21.3071 prot_pool [cytosol] -> ADP [cytosol] + H+ [cytosol] + Phosphatidylglycerol (dihexadecanoyl, n-C16:0) [periplasm] + Phosphate [cytosol]
   Genes: msbA

165. Phosphatidylglycerol transport via ABC system (n-C16:1, periplasm)
   ATP [cytosol] + H2O [cytosol] + Phosphatidylglycerol (dihexadec-9-enoyl, n-C16:1) [cytosol] + 0.298431 prot_pool [cytosol] -> ADP [cytosol] + H+ [cytosol] + Phosphatidylglycerol (dihexadec-9-enoyl, n-C16:1) [periplasm] + Phosphate [cytosol]
   Genes: msbA

166. Phosphatidylglycerol transport via ABC system (n-C18:0, periplasm)
   ATP [cytosol] + H2O [cytosol] + Phosphatidylglycerol (dioctadecanoyl, n-C18:0) [cytosol] + 0.298431 prot_pool [cytosol] -> ADP [cytosol] + H+ [cytosol] + Phosphatidylglycerol (dioctadecanoyl, n-C18:0) [periplasm] + Phosphate [cytosol]
   Genes: msbA

167. Phosphatidylglycerol transport via ABC system (n-C18:1, periplasm)
   ATP [cytosol] + H2O [cytosol] + Phosphatidylglycerol (dioctadec-11-enoyl, n-C18:1) [cytosol] + 0.298431 prot_pool [cytosol] -> ADP [cytosol] + H+ [cytosol] + Phosphatidylglycerol (dioctadec-11-enoyl, n-C18:1) [periplasm] + Phosphate [cytosol]
   Genes: msbA

168. Phosphatidylglycerophosphate transport via ABC system (n-C12:0, periplasm)
   ATP [cytosol] + H2O [cytosol] + Phosphatidylglycerophosphate (didodecanoyl, n-C12:0) [cytosol] + 5.64762 prot_pool [cytosol] -> ADP [cytosol] + H+ [cytosol] + Phosphatidylglycerophosphate (didodecanoyl, n-C12:0) [periplasm] + Phosphate [cytosol]
   Genes: msbA

169. Phosphatidylglycerophosphate transport via ABC system (n-C14:0, periplasm)
   ATP [cytosol] + H2O [cytosol] + Phosphatidylglycerophosphate (ditetradecanoyl, n-C14:0) [cytosol] + 6.50219 prot_pool [cytosol] -> ADP [cytosol] + H+ [cytosol] + Phosphatidylglycerophosphate (ditetradecanoyl, n-C14:0) [periplasm] + Phosphate [cytosol]
   Genes: msbA

170. Phosphatidylglycerophosphate transport via ABC system (n-C14:1, periplasm)
   ATP [cytosol] + H2O [cytosol] + Phosphatidylglycerophosphate (ditetradec-7-enoyl, n-C14:1) [cytosol] + 4.48973 prot_pool [cytosol] -> ADP [cytosol] + H+ [cytosol] + Phosphatidylglycerophosphate (ditetradec-7-enoyl, n-C14:1) [periplasm] + Phosphate [cytosol]
   Genes: msbA

171. Phosphatidylglycerophosphate transport via ABC system (n-C16:0, periplasm)
   ATP [cytosol] + H2O [cytosol] + Phosphatidylglycerophosphate (dihexadecanoyl, n-C16:0) [cytosol] + 0.298431 prot_pool [cytosol] -> ADP [cytosol] + H+ [cytosol] + Phosphatidylglycerophosphate (dihexadecanoyl, n-C16:0) [periplasm] + Phosphate [cytosol]
   Genes: msbA

172. Phosphatidylglycerophosphate transport via ABC system (n-C16:1, periplasm)
   ATP [cytosol] + H2O [cytosol] + Phosphatidylglycerophosphate (dihexadec-9-enoyl, n-C16:1) [cytosol] + 0.298431 prot_pool [cytosol] -> ADP [cytosol] + H+ [cytosol] + Phosphatidylglycerophosphate (dihexadec-9-enoyl, n-C16:1) [periplasm] + Phosphate [cytosol]
   Genes: msbA

173. Phosphatidylglycerophosphate transport via ABC system (n-C18:0, periplasm)
   ATP [cytosol] + H2O [cytosol] + Phosphatidylglycerophosphate (dioctadecanoyl, n-C18:0) [cytosol] + 0.298431 prot_pool [cytosol] -> ADP [cytosol] + H+ [cytosol] + Phosphatidylglycerophosphate (dioctadecanoyl, n-C18:0) [periplasm] + Phosphate [cytosol]
   Genes: msbA

174. Phosphatidylglycerophosphate transport via ABC system (n-C18:1, periplasm)
   ATP [cytosol] + H2O [cytosol] + Phosphatidylglycerophosphate (dioctadec-11-enoyl, n-C18:1) [cytosol] + 5.86239 prot_pool [cytosol] -> ADP [cytosol] + H+ [cytosol] + Phosphatidylglycerophosphate (dioctadec-11-enoyl, n-C18:1) [periplasm] + Phosphate [cytosol]
   Genes: msbA

175. Protoheme transport via ABC system (periplasm), EC 3.6.3.41
   ATP [cytosol] + H2O [cytosol] + Protoheme [cytosol] + 1.07198 prot_pool [cytosol] -> ADP [cytosol] + H+ [cytosol] + Protoheme [periplasm] + Phosphate [cytosol]
   Genes: ccmD and ccmC and ccmE and ccmB and ccmA

176. Pantothenate sodium symporter (periplasm)
   Sodium [periplasm] + (R)-Pantothenate [periplasm] + 0.552532 prot_pool [cytosol] -> Sodium [cytosol] + (R)-Pantothenate [cytosol]
   Genes: panF

177. Na+/Propionate symporter (periplasm)
   Sodium [periplasm] + Propionate (n-C3:0) [periplasm] + 0.580598 prot_pool [cytosol] -> Sodium [cytosol] + Propionate (n-C3:0) [cytosol]
   Genes: putP

178. L-Prolinylglycine (Pro-Gly) transport via ABC system (periplasm)
   ATP [cytosol] + H2O [cytosol] + L-Prolinylglycine [periplasm] + 2.75692 prot_pool [cytosol] -> ADP [cytosol] + H+ [cytosol] + Phosphate [cytosol] + L-Prolinylglycine [cytosol]
   Genes: dppA and dppC and dppF and dppD and dppB

179. Psicoselysine transport via proton symport (periplasm)
   H+ [periplasm] + Psicoselysine [periplasm] + 0.508301 prot_pool [cytosol] -> H+ [cytosol] + Psicoselysine [cytosol]
   Genes: frlA

180. Pseudouridine transport via permease
   Pseudouridine [periplasm] + 0.464017 prot_pool [cytosol] -> Pseudouridine [cytosol]
   Genes: psuT

181. Transport of poly-?-1,6-N-acetyl-D-glucosamine (poly-?-1,6-N-acetyl-D-glucosamine synthase)
   Poly-?-1,6-N-acetyl-D-glucosamine [cytosol] + 0.26527 prot_pool [cytosol] -> Poly-?-1,6-N-acetyl-D-glucosamine [periplasm]
   Genes: pgaD and pgaC

182. Pyridoxamine import
   Pyridoxamine [periplasm] -> Pyridoxamine [cytosol]

183. Pyridoxine import
   Pyridoxine [periplasm] -> Pyridoxine [cytosol]

184. Pyridoxal import
   Pyridoxal [periplasm] -> Pyridoxal [cytosol]

185. D-ribose transport via ABC system (periplasm), EC 3.6.3.17
   ATP [cytosol] + H2O [cytosol] + D-Ribose [periplasm] + 1.22765 prot_pool [cytosol] -> ADP [cytosol] + H+ [cytosol] + Phosphate [cytosol] + D-Ribose [cytosol]
   Genes: (ytfT and ytfQ and ytfR and yjfF) or (rbsC and rbsB and rbsA and rbsD) or (alsB and alsC and alsA)

186. L-rhamnose transport via proton symport (periplasm)
   H+ [periplasm] + L-Rhamnose [periplasm] + 0.398718 prot_pool [cytosol] -> H+ [cytosol] + L-Rhamnose [cytosol]
   Genes: rhaT

187. D-sorbitol transport via PEP:Pyr PTS (periplasm)
   Phosphoenolpyruvate [cytosol] + D-Sorbitol [periplasm] + 0.181802 prot_pool [cytosol] -> Pyruvate [cytosol] + D-Sorbitol 6-phosphate [cytosol]
   Genes: ptsI and srlB and srlE and srlA and ptsH

188. Shikimate transport in via proton symport (periplasm)
   H+ [periplasm] + Shikimate [periplasm] + 0.510865 prot_pool [cytosol] -> H+ [cytosol] + Shikimate [cytosol]
   Genes: shiA

189. Sulfoquinovose transporter
   Sulphoquinovose [periplasm] + 0.551004 prot_pool [cytosol] -> Sulphoquinovose [cytosol]
   Genes: yihO

190. Sucrose transport via PEP:Pyr  (periplasm)
   Phosphoenolpyruvate [cytosol] + Sucrose [periplasm] + 0.18289 prot_pool [cytosol] -> Pyruvate [cytosol] + Sucrose 6-phosphate [cytosol]
   Genes: crr and ptsH and ptsI and murP

191. Sulfoacetate transport via ABC system (periplasm)
   ATP [cytosol] + H2O [cytosol] + Sulfoacetate [periplasm] + 0.970384 prot_pool [cytosol] -> ADP [cytosol] + H+ [cytosol] + Phosphate [cytosol] + Sulfoacetate [cytosol]
   Genes: ssuC and ssuB and ssuA

192. Taurine transport via ABC system (periplasm), EC 3.6.3.36
   ATP [cytosol] + H2O [cytosol] + Taurine [periplasm] + 3.06408 prot_pool [cytosol] -> ADP [cytosol] + H+ [cytosol] + Phosphate [cytosol] + Taurine [cytosol]
   Genes: tauA and tauC and tauB

193. Thiol:disulfide reductase (DsbC)
   Protein disulfide isomerase II (oxidized) [periplasm] + Fused thiol:disulfide interchange protein (reduced) [cytosol] + 6.74514 prot_pool [cytosol] -> Protein disulfide isomerase II (reduced) [periplasm] + Fused thiol:disulfide interchange protein (oxidized) [cytosol]
   Genes: dsbC and dsbD

194. Thiol:disulfide reductase (DsbG)
   Fused thiol:disulfide interchange protein (reduced) [cytosol] + Periplasmic disulfide isomerase/thiol-disulphide oxidase (oxidized) [periplasm] + 6.88966 prot_pool [cytosol] -> Fused thiol:disulfide interchange protein (oxidized) [cytosol] + Periplasmic disulfide isomerase/thiol-disulphide oxidase (reduced) [periplasm]
   Genes: dsbG and dsbD

195. Thiamine transport via ABC system (periplasm)
   ATP [cytosol] + H2O [cytosol] + Thiamin [periplasm] + 0.74757 prot_pool [cytosol] -> ADP [cytosol] + H+ [cytosol] + Phosphate [cytosol] + Thiamin [cytosol]
   Genes: thiQ and thiB and thiP

196. Thymine transport out via proton antiport (periplasm)
   H+ [periplasm] + Thymine [cytosol] -> H+ [cytosol] + Thymine [periplasm]

197. Trehalose transport via PEP:Pyr PTS (periplasm), EC 2.7.1.69
   Phosphoenolpyruvate [cytosol] + Trehalose [periplasm] + 0.0463215 prot_pool [cytosol] -> Pyruvate [cytosol] + Alpha,alpha'-Trehalose 6-phosphate [cytosol]
   Genes: crr and treB and ptsI and ptsH

198. Uric acid transporter
   H+ [periplasm] + Urate [periplasm] + 0.55297 prot_pool [cytosol] -> H+ [cytosol] + Urate [cytosol]
   Genes: uacT

199. Urea transport via facilitate diffusion (periplasm)
   Urea [periplasm] <-> Urea [cytosol]
   Genes: glpF

200. L-xylulose transport in via proton symport (periplasm)
   H+ [periplasm] + L-Xylulose [periplasm] + 1.05613 prot_pool [cytosol] -> H+ [cytosol] + L-Xylulose [cytosol]
   Genes: yiaM and yiaN and yiaO

201. D-xylose transport via ABC system (periplasm)
   ATP [cytosol] + H2O [cytosol] + D-Xylose [periplasm] + 2.22755 prot_pool [cytosol] -> ADP [cytosol] + H+ [cytosol] + Phosphate [cytosol] + D-Xylose [cytosol]
   Genes: xylH and xylF and xylG

202. D-xylose transport in via proton symport (periplasm)
   H+ [periplasm] + D-Xylose [periplasm] + 0.572735 prot_pool [cytosol] -> H+ [cytosol] + D-Xylose [cytosol]
   Genes: xylE

203. (R)-Propane-1,2-diol facilitated transport (periplasm)
   (R)-Propane-1,2-diol [periplasm] -> (R)-Propane-1,2-diol [cytosol]

204. (R)-Propane-1,2-diol facilitated transport (periplasm) (reversible)
   (R)-Propane-1,2-diol [cytosol] -> (R)-Propane-1,2-diol [periplasm]

205. (S)-Propane-1,2-diol facilitated transport (periplasm)
   (S)-Propane-1,2-diol [periplasm] -> (S)-Propane-1,2-diol [cytosol]

206. (S)-Propane-1,2-diol facilitated transport (periplasm) (reversible)
   (S)-Propane-1,2-diol [cytosol] -> (S)-Propane-1,2-diol [periplasm]

207. P-aminobenzoyl glutamate:H+ symporter
   4-aminobenzoyl-glutamate [periplasm] + H+ [periplasm] + 0.586389 prot_pool [cytosol] -> 4-aminobenzoyl-glutamate [cytosol] + H+ [cytosol]
   Genes: abgT

208. P-aminobenzoyl glutamate:H+ symporter (reversible)
   4-aminobenzoyl-glutamate [cytosol] + H+ [cytosol] + 0.586389 prot_pool [cytosol] -> 4-aminobenzoyl-glutamate [periplasm] + H+ [periplasm]
   Genes: abgT

209. 5-Dehydro-D-gluconate transport via proton symport, reversible (periplasm)
   5-Dehydro-D-gluconate [periplasm] + H+ [periplasm] + 0.491891 prot_pool [cytosol] -> 5-Dehydro-D-gluconate [cytosol] + H+ [cytosol]
   Genes: idnT

210. 5-Dehydro-D-gluconate transport via proton symport, reversible (periplasm) (reversible)
   5-Dehydro-D-gluconate [cytosol] + H+ [cytosol] + 0.491891 prot_pool [cytosol] -> 5-Dehydro-D-gluconate [periplasm] + H+ [periplasm]
   Genes: idnT

211. 4-aminobutyrate transport in via proton symport (periplasm)
   4-Aminobutanoate [periplasm] + H+ [periplasm] + 0.545726 prot_pool [cytosol] -> 4-Aminobutanoate [cytosol] + H+ [cytosol]
   Genes: gabP

212. 4-aminobutyrate/glutamate antiport (periplasm)
   4-Aminobutanoate [cytosol] + L-Glutamate [periplasm] + 0.588429 prot_pool [cytosol] -> 4-Aminobutanoate [periplasm] + L-Glutamate [cytosol]
   Genes: gadC

213. 4-aminobutyrate/glutamate antiport (periplasm) (reversible)
   4-Aminobutanoate [periplasm] + L-Glutamate [cytosol] + 0.588429 prot_pool [cytosol] -> 4-Aminobutanoate [cytosol] + L-Glutamate [periplasm]
   Genes: gadC

214. L-glutamate transport via ABC system (periplasm), EC 3.6.3.21
   ATP [cytosol] + L-Glutamate [periplasm] + H2O [cytosol] + 2.03549 prot_pool [cytosol] -> ADP [cytosol] + L-Glutamate [cytosol] + H+ [cytosol] + Phosphate [cytosol]
   Genes: gltK and gltI and gltJ and gltL

215. L-glutamate transport via proton symport, reversible (periplasm) (reversible)
   L-Glutamate [cytosol] + H+ [cytosol] + 0.503835 prot_pool [cytosol] -> L-Glutamate [periplasm] + H+ [periplasm]
   Genes: gltP

216. L-glutamate transport via proton symport, reversible (periplasm)
   L-Glutamate [periplasm] + H+ [periplasm] + 0.503835 prot_pool [cytosol] -> L-Glutamate [cytosol] + H+ [cytosol]
   Genes: gltP

217. Na+/glutamate symport (periplasm)
   L-Glutamate [periplasm] + Sodium [periplasm] + 0.453259 prot_pool [cytosol] -> L-Glutamate [cytosol] + Sodium [cytosol]
   Genes: gltS

218. Acetoacetate transport via proton symport  (periplasm)
   Acetoacetate [periplasm] + H+ [periplasm] + 0.507778 prot_pool [cytosol] -> Acetoacetate [cytosol] + H+ [cytosol]
   Genes: atoE

219. Acetoacetate transport via proton symport  (periplasm) (reversible)
   Acetoacetate [cytosol] + H+ [cytosol] + 0.507778 prot_pool [cytosol] -> Acetoacetate [periplasm] + H+ [periplasm]
   Genes: atoE

220. Acetaldehyde reversible transport (periplasm)
   Acetaldehyde [periplasm] -> Acetaldehyde [cytosol]

221. Acetaldehyde reversible transport (periplasm) (reversible)
   Acetaldehyde [cytosol] -> Acetaldehyde [periplasm]

222. Acetate reversible transport via proton symport (periplasm)
   Acetate [periplasm] + H+ [periplasm] + 0.214434 prot_pool [cytosol] -> Acetate [cytosol] + H+ [cytosol]
   Genes: satP

223. Acetate reversible transport via proton symport (periplasm) (reversible)
   Acetate [cytosol] + H+ [cytosol] + 0.214434 prot_pool [cytosol] -> Acetate [periplasm] + H+ [periplasm]
   Genes: satP

224. Na+/Acetate symport (periplasm)
   Acetate [periplasm] + Sodium [periplasm] + 0.632447 prot_pool [cytosol] -> Acetate [cytosol] + Sodium [cytosol]
   Genes: actP

225. Adenine transport via proton symport (reversible) (periplasm)
   Adenine [periplasm] + H+ [periplasm] + 0.500705 prot_pool [cytosol] -> Adenine [cytosol] + H+ [cytosol]
   Genes: xanP or adeP or adeQ

226. Adenine transport via proton symport (reversible) (periplasm) (reversible)
   Adenine [cytosol] + H+ [cytosol] + 0.500705 prot_pool [cytosol] -> Adenine [periplasm] + H+ [periplasm]
   Genes: xanP or adeP or adeQ

227. Adenosine transport in via proton symport (periplasm)
   Adenosine [periplasm] + H+ [periplasm] + 0.464487 prot_pool [cytosol] -> Adenosine [cytosol] + H+ [cytosol]
   Genes: nupG or nupC

228. Adenosine transport in via proton symport (periplasm) (reversible)
   Adenosine [cytosol] + H+ [cytosol] + 0.492949 prot_pool [cytosol] -> Adenosine [periplasm] + H+ [periplasm]
   Genes: xapB

229. Adenosine transport in via proton symport (periplasm)
   Adenosine [periplasm] + H+ [periplasm] + 0.492949 prot_pool [cytosol] -> Adenosine [cytosol] + H+ [cytosol]
   Genes: xapB

230. Autoinducer-2 ABC transporter
   ATP [cytosol] + H2O [cytosol] + (2R,4S)-2-methyl-2,3,3,4-tetrahydroxytetrahydrofuran [periplasm] + 4.67353 prot_pool [cytosol] -> ADP [cytosol] + H+ [cytosol] + (2R,4S)-2-methyl-2,3,3,4-tetrahydroxytetrahydrofuran [cytosol] + Phosphate [cytosol]
   Genes: lsrB and lsrA and lsrD and lsrC

231. Quorum signal AI-2 exporter
   (2R,4S)-2-methyl-2,3,3,4-tetrahydroxytetrahydrofuran [cytosol] + 0.4011 prot_pool [cytosol] -> (2R,4S)-2-methyl-2,3,3,4-tetrahydroxytetrahydrofuran [periplasm]
   Genes: tqsA

232. 2-oxoglutarate reversible transport via symport (periplasm)
   2-Oxoglutarate [periplasm] + H+ [periplasm] + 0.502692 prot_pool [cytosol] -> 2-Oxoglutarate [cytosol] + H+ [cytosol]
   Genes: kgtP

233. 2-oxoglutarate reversible transport via symport (periplasm) (reversible)
   2-Oxoglutarate [cytosol] + H+ [cytosol] + 0.502692 prot_pool [cytosol] -> 2-Oxoglutarate [periplasm] + H+ [periplasm]
   Genes: kgtP

234. L-alanine transport via ABC system (periplasm)
   L-Alanine [periplasm] + ATP [cytosol] + H2O [cytosol] + 7.54876 prot_pool [cytosol] -> ADP [cytosol] + L-Alanine [cytosol] + H+ [cytosol] + Phosphate [cytosol]
   Genes: livF and livM and livG and livJ and livH

235. L-alanine export via facilited diffusion
   L-Alanine [cytosol] -> L-Alanine [periplasm]
   Genes: alaE

236. L-alanine transport in via proton symport (periplasm)
   L-Alanine [periplasm] + H+ [periplasm] + 0.551923 prot_pool [cytosol] -> L-Alanine [cytosol] + H+ [cytosol]
   Genes: cycA or dtpC

237. L-alanine transport in via sodium symport (periplasm)
   L-Alanine [periplasm] + Sodium [periplasm] + 0.551955 prot_pool [cytosol] -> L-Alanine [cytosol] + Sodium [cytosol]
   Genes: yaaJ

238. Allantoin transport in via proton symport (periplasm)
   Allantoin [periplasm] + H+ [periplasm] + 0.560427 prot_pool [cytosol] -> Allantoin [cytosol] + H+ [cytosol]
   Genes: allW

239. Allantoin transport in via proton symport (periplasm) (reversible)
   Allantoin [cytosol] + H+ [cytosol] + 0.560427 prot_pool [cytosol] -> Allantoin [periplasm] + H+ [periplasm]
   Genes: allW

240. L-arabinose transport via ABC system (periplasm), EC 3.6.3.17
   L-Arabinose [periplasm] + ATP [cytosol] + H2O [cytosol] + 2.89958 prot_pool [cytosol] -> ADP [cytosol] + L-Arabinose [cytosol] + H+ [cytosol] + Phosphate [cytosol]
   Genes: araH and araF and araG

241. L-arabinose transport via proton symport (periplasm) (reversible)
   L-Arabinose [cytosol] + H+ [cytosol] + 0.552179 prot_pool [cytosol] -> L-Arabinose [periplasm] + H+ [periplasm]
   Genes: araE

242. L-arabinose transport via proton symport (periplasm)
   L-Arabinose [periplasm] + H+ [periplasm] + 0.552179 prot_pool [cytosol] -> L-Arabinose [cytosol] + H+ [cytosol]
   Genes: araE

243. L-arabinose transport via proton antiport (periplasm)
   L-Arabinose [cytosol] + H+ [periplasm] + 0.454466 prot_pool [cytosol] -> L-Arabinose [periplasm] + H+ [cytosol]
   Genes: ydeA

244. Arginine/agmatine antiport (periplasm)
   Agmatine [cytosol] + L-Arginine [periplasm] + 0.500459 prot_pool [cytosol] -> Agmatine [periplasm] + L-Arginine [cytosol]
   Genes: adiC

245. Arginine/agmatine antiport (periplasm) (reversible)
   Agmatine [periplasm] + L-Arginine [cytosol] + 0.500459 prot_pool [cytosol] -> Agmatine [cytosol] + L-Arginine [periplasm]
   Genes: adiC

246. Arginine/ornithine antiporter (periplasm)
   L-Arginine [periplasm] + Ornithine [cytosol] + 0.528857 prot_pool [cytosol] -> L-Arginine [cytosol] + Ornithine [periplasm]
   Genes: ydgI

247. Arginine/ornithine antiporter (periplasm) (reversible)
   L-Arginine [cytosol] + Ornithine [periplasm] + 0.528857 prot_pool [cytosol] -> L-Arginine [periplasm] + Ornithine [cytosol]
   Genes: ydgI

248. L-arginine transport via ABC system (periplasm), EC 3.6.3.21
   L-Arginine [periplasm] + ATP [cytosol] + H2O [cytosol] + 3.25367 prot_pool [cytosol] -> ADP [cytosol] + L-Arginine [cytosol] + H+ [cytosol] + Phosphate [cytosol]
   Genes: (hisQ and hisP and argT and hisM) or (artP and artJ and artI and artQ and artM)

249. L-arginine transport out via proton antiport (cytoplasm to periplasm)
   L-Arginine [cytosol] + H+ [periplasm] + 0.247607 prot_pool [cytosol] -> L-Arginine [periplasm] + H+ [cytosol]
   Genes: argO

250. Putrescine/ornithine antiporter (periplasm)
   Ornithine [cytosol] + Putrescine [periplasm] + 0.496741 prot_pool [cytosol] -> Ornithine [periplasm] + Putrescine [cytosol]
   Genes: potE

251. Ornithine transport via ABC system (periplasm), EC 3.6.3.21
   ATP [cytosol] + H2O [cytosol] + Ornithine [periplasm] + 5.22314 prot_pool [cytosol] -> ADP [cytosol] + H+ [cytosol] + Ornithine [cytosol] + Phosphate [cytosol]
   Genes: hisM and hisQ and hisP and argT

252. Putrescine/ornithine antiporter (periplasm) (reversible)
   Ornithine [periplasm] + Putrescine [cytosol] + 0.496741 prot_pool [cytosol] -> Ornithine [cytosol] + Putrescine [periplasm]
   Genes: potE

253. Putrescine transport via ABC system (periplasm), EC 3.6.3.31
   ATP [cytosol] + H2O [cytosol] + Putrescine [periplasm] + 166.166 prot_pool [cytosol] -> ADP [cytosol] + H+ [cytosol] + Phosphate [cytosol] + Putrescine [cytosol]
   Genes: (potF and potG and potI and potH) or (ydcS and ydcU and ydcT and ydcV) or (potB and potA and potC and potD)

254. Putrescine transport in via proton symport
   H+ [periplasm] + Putrescine [periplasm] + 0.496741 prot_pool [cytosol] -> H+ [cytosol] + Putrescine [cytosol]
   Genes: potE or puuP or plaP

255. L-asparagine reversible transport via proton symport (periplasm)
   L-Asparagine [periplasm] + H+ [periplasm] + 0.579412 prot_pool [cytosol] -> L-Asparagine [cytosol] + H+ [cytosol]
   Genes: ansP

256. L-asparagine reversible transport via proton symport (periplasm) (reversible)
   L-Asparagine [cytosol] + H+ [cytosol] + 0.579412 prot_pool [cytosol] -> L-Asparagine [periplasm] + H+ [periplasm]
   Genes: ansP

257. L-aspartate transport via ABC system (periplasm), EC 3.6.3.21
   L-Aspartate [periplasm] + ATP [cytosol] + H2O [cytosol] + 0.39389 prot_pool [cytosol] -> ADP [cytosol] + L-Aspartate [cytosol] + H+ [cytosol] + Phosphate [cytosol]
   Genes: gltJ and gltL and gltI and gltK

258. L-aspartate uptake via facillitated diffusion
   L-Aspartate [periplasm] <-> L-Aspartate [cytosol]
   Genes: dauA

259. Succinate:aspartate antiporter (periplasm) (reversible)
   L-Aspartate [cytosol] + Succinate [periplasm] + 0.488793 prot_pool [cytosol] -> L-Aspartate [periplasm] + Succinate [cytosol]
   Genes: dcuA or dcuB or dcuC

260. Aspartate transport via proton symport (2 H) (periplasm)
   L-Aspartate [periplasm] + 2 H+ [periplasm] + 0.485427 prot_pool [cytosol] -> L-Aspartate [cytosol] + 2 H+ [cytosol]
   Genes: dctA

261. L-asparate transport via proton symport (3 H) (periplasm)
   L-Aspartate [periplasm] + 3 H+ [periplasm] + 0.488793 prot_pool [cytosol] -> L-Aspartate [cytosol] + 3 H+ [cytosol]
   Genes: dcuA or dcuB

262. L-aspartate transport in via proton symport (periplasm)
   L-Aspartate [periplasm] + H+ [periplasm] + 0.503835 prot_pool [cytosol] -> L-Aspartate [cytosol] + H+ [cytosol]
   Genes: gltP

263. Succinate:aspartate antiporter (periplasm)
   L-Aspartate [periplasm] + Succinate [cytosol] + 0.488793 prot_pool [cytosol] -> L-Aspartate [cytosol] + Succinate [periplasm]
   Genes: dcuA or dcuB or dcuC

264. Succinate transport via diffusion in (periplasm)
   Succinate [periplasm] <-> Succinate [cytosol]
   Genes: dauA

265. Citrate transport via succinate antiport (periplasm)
   Citrate [periplasm] + Succinate [cytosol] + 0.567233 prot_pool [cytosol] -> Citrate [cytosol] + Succinate [periplasm]
   Genes: citT

266. Citrate transport out via proton antiport (periplasm)
   Citrate [cytosol] + H+ [periplasm] -> Citrate [periplasm] + H+ [cytosol]

267. Succinate transport via proton symport (2 H) (periplasm)
   2 H+ [periplasm] + Succinate [periplasm] + 0.214434 prot_pool [cytosol] -> 2 H+ [cytosol] + Succinate [cytosol]
   Genes: dctA or satP

268. Succinate:fumarate antiporter (periplasm)
   Fumarate [periplasm] + Succinate [cytosol] + 0.488793 prot_pool [cytosol] -> Fumarate [cytosol] + Succinate [periplasm]
   Genes: dcuB or dcuC or dcuA

269. Fumarate transport via diffusion in (periplasm)
   Fumarate [periplasm] <-> Fumarate [cytosol]
   Genes: dauA

270. Succinate:fumarate antiporter (periplasm) (reversible)
   Fumarate [cytosol] + Succinate [periplasm] + 0.488793 prot_pool [cytosol] -> Fumarate [periplasm] + Succinate [cytosol]
   Genes: dcuB or dcuC or dcuA

271. Fumarate transport via proton symport (2 H) (periplasm)
   Fumarate [periplasm] + 2 H+ [periplasm] + 0.485427 prot_pool [cytosol] -> Fumarate [cytosol] + 2 H+ [cytosol]
   Genes: dctA

272. Fumarate transport via proton symport (3 H) (periplasm)
   Fumarate [periplasm] + 3 H+ [periplasm] + 0.488793 prot_pool [cytosol] -> Fumarate [cytosol] + 3 H+ [cytosol]
   Genes: dcuA or dcuB or dcuC

273. Succinate:malate antiporter (periplasm)
   L-Malate [periplasm] + Succinate [cytosol] + 0.488793 prot_pool [cytosol] -> L-Malate [cytosol] + Succinate [periplasm]
   Genes: dcuA or dcuB or dcuC

274. L-malate transport out via proton antiport (periplasm)
   H+ [periplasm] + L-Malate [cytosol] -> H+ [cytosol] + L-Malate [periplasm]

275. Malate transport via proton symport (2 H) (periplasm)
   2 H+ [periplasm] + L-Malate [periplasm] + 0.485427 prot_pool [cytosol] -> 2 H+ [cytosol] + L-Malate [cytosol]
   Genes: dctA

276. Succinate:malate antiporter (periplasm) (reversible)
   L-Malate [cytosol] + Succinate [periplasm] + 0.488793 prot_pool [cytosol] -> L-Malate [periplasm] + Succinate [cytosol]
   Genes: dcuA or dcuB or dcuC

Subsystem: Transport, Inner Membrane